Pentose phosphate pathway - Staphylococcus aureus subsp. aureus ST228/15532 (MRSA)
KEGG pathway sauk00030
Organism: Staphylococcus aureus subsp. aureus ST228/15532 (MRSA) (Prokaryotes > Bacteria > Bacilli > Staphylococcus)
Genes are placed on KEGG's reference pathway by orthology. The organism may not use every step.
Class: Metabolism > Carbohydrate metabolism

The pentose phosphate pathway is a process of glucose turnover that produces NADPH as reducing equivalents and pentoses as essential parts of nucleotides. There are two different phases in the pathway. One is irreversible oxidative phase in which glucose-6P is converted to ribulose-5P by oxidative decarboxylation, and NADPH is generated. The other is reversible non-oxidative phase in which phosphorylated sugars are interconverted to generate xylulose-5P, ribulose-5P, and ribose-5P. Phosphoribosyl pyrophosphate (PRPP) formed from ribose-5P is an activated compound used in the biosynthesis of histidine and purine/pyrimidine nucleotides. This pathway map also shows the Entner-Doudoroff pathway where 6-P-gluconate is dehydrated and then cleaved into pyruvate and glyceraldehyde-3P.

Pentose phosphate pathway (Pentose phosphate cycle) (module M00004, complete in this genome):
1. beta-D-Glucose 6-phosphate => D-Glucono-1,5-lactone 6-phosphate. beta-D-Glucose 6-phosphate + NADP+ <=> D-Glucono-1,5-lactone 6-phosphate + NADPH + H+ (R02736, EC 1.1.1.363, 1.1.1.49). Catalysed by glucose-6-phosphate 1-dehydrogenase: SAI3T3_1010930. Alternatively: beta-D-Glucose 6-phosphate + NAD+ <=> D-Glucono-1,5-lactone 6-phosphate + NADH + H+ (R10907, EC 1.1.1.363). Catalysed by glucose-6-phosphate 1-dehydrogenase: SAI3T3_1010930.
2. D-Glucono-1,5-lactone 6-phosphate => 6-Phospho-D-gluconate. D-Glucono-1,5-lactone 6-phosphate + H2O <=> 6-Phospho-D-gluconate (R02035, EC 3.1.1.31). Catalysed by 6-phosphogluconolactonase: SAI3T3_1014590.
3. 6-Phospho-D-gluconate => D-Ribulose 5-phosphate. 6-Phospho-D-gluconate + NADP+ <=> D-Ribulose 5-phosphate + CO2 + NADPH + H+ (R01528, EC 1.1.1.44). Catalysed by 6-phosphogluconate dehydrogenase: gnd (SAI3T3_1010980). Alternatively: 6-Phospho-D-gluconate + NAD+ <=> D-Ribulose 5-phosphate + CO2 + NADH + H+ (R10221, EC 1.1.1.343). Catalysed by 6-phosphogluconate dehydrogenase: gnd.
4. D-Ribulose 5-phosphate <=> D-Xylulose 5-phosphate (R01529, EC 5.1.3.1). Catalysed by ribulose-phosphate 3-epimerase: cfxE (SAI3T3_1008720).
5. From the product of step 3: D-Ribulose 5-phosphate <=> D-Ribose 5-phosphate. D-Ribose 5-phosphate <=> D-Ribulose 5-phosphate (R01056, EC 5.3.1.6). Catalysed by ribose 5-phosphate isomerase A: rpiA (SAI3T3_1017290).
6. D-Ribose 5-phosphate + D-Xylulose 5-phosphate <=> Sedoheptulose 7-phosphate + D-Glyceraldehyde 3-phosphate. Sedoheptulose 7-phosphate + D-Glyceraldehyde 3-phosphate <=> D-Ribose 5-phosphate + D-Xylulose 5-phosphate (R01641, EC 2.2.1.1). Catalysed by transketolase: tktA (SAI3T3_1009640).
7. Sedoheptulose 7-phosphate + D-Glyceraldehyde 3-phosphate <=> D-Erythrose 4-phosphate + D-Fructose 6-phosphate (R08575, EC 2.2.1.2). Catalysed by transaldolase: SAI3T3_1013070.
8. D-Erythrose 4-phosphate + D-Xylulose 5-phosphate <=> D-Fructose 6-phosphate + D-Glyceraldehyde 3-phosphate. D-Fructose 6-phosphate + D-Glyceraldehyde 3-phosphate <=> D-Erythrose 4-phosphate + D-Xylulose 5-phosphate (R01067, EC 2.2.1.1). Catalysed by transketolase: tktA.
9. D-Fructose 6-phosphate <=> alpha-D-Glucose 6-phosphate. alpha-D-Glucose 6-phosphate <=> D-Fructose 6-phosphate (R13199, EC 5.3.1.9). Catalysed by glucose-6-phosphate isomerase: SAI3T3_1006740.
10. alpha-D-Glucose 6-phosphate <=> beta-D-Glucose 6-phosphate (R02739, EC 5.3.1.9). Catalysed by glucose-6-phosphate isomerase: SAI3T3_1006740.

Formaldehyde assimilation, ribulose monophosphate pathway (module M00345, complete in this genome):
1. D-Ribulose 5-phosphate + Formaldehyde <=> D-arabino-Hex-3-ulose 6-phosphate (R05338, EC 4.1.2.43). Catalysed by 3-hexulose-6-phosphate synthase: SAI3T3_1004410.
2. D-arabino-Hex-3-ulose 6-phosphate <=> D-Fructose 6-phosphate (R05339, EC 5.3.1.27). Catalysed by 6-phospho-3-hexuloisomerase: SAI3T3_1004420.
3. D-Fructose 6-phosphate => D-Fructose 1,6-bisphosphate. ATP + D-Fructose 6-phosphate <=> ADP + D-Fructose 1,6-bisphosphate (R00756, EC 2.7.1.11). Catalysed by 6-phosphofructokinase 1: pfkA (SAI3T3_1012380).
4. D-Fructose 1,6-bisphosphate <=> D-Glyceraldehyde 3-phosphate. D-Fructose 1,6-bisphosphate <=> Glycerone phosphate + D-Glyceraldehyde 3-phosphate (R01068, EC 4.1.2.13). Catalysed by fructose-bisphosphate aldolase, class I: fda (SAI3T3_1019460); fructose-bisphosphate aldolase, class II: SAI3T3_1015650.

Further reactions:
* D-Ribose 5-phosphate <=> 5-Phospho-alpha-D-ribose 1-diphosphate. ATP + D-Ribose 5-phosphate <=> AMP + 5-Phospho-alpha-D-ribose 1-diphosphate (R01049, EC 2.7.6.1). Catalysed by ribose-phosphate pyrophosphokinase: prs (SAI3T3_1003710).
* D-Fructose 1,6-bisphosphate => D-Fructose 6-phosphate. D-Fructose 1,6-bisphosphate + H2O <=> D-Fructose 6-phosphate + Orthophosphate (R00762, EC 3.1.3.11). Catalysed by fructose-1,6-bisphosphatase III: fbp (SAI3T3_1018730).
* alpha-D-Glucose 6-phosphate <=> beta-D-Fructose 6-phosphate (R02740, EC 5.3.1.9). Catalysed by glucose-6-phosphate isomerase: SAI3T3_1006740.
* D-Gluconic acid => 6-Phospho-D-gluconate. ATP + D-Gluconic acid <=> ADP + 6-Phospho-D-gluconate (R01737, EC 2.7.1.12). Catalysed by gluconokinase: gntK (SAI3T3_1018630).
* D-Ribose <=> D-Ribose 5-phosphate. ATP + D-Ribose <=> ADP + D-Ribose 5-phosphate (R01051, EC 2.7.1.15). Catalysed by ribokinase: rbsK (SAI3T3_1002080).
* alpha-D-Ribose 1-phosphate <=> D-Ribose 5-phosphate (R01057, EC 5.4.2.2, 5.4.2.7). Catalysed by phosphoglucomutase: SAI3T3_1018550; phosphopentomutase: drm (SAI3T3_1000940).
* 2-Deoxy-D-ribose 1-phosphate <=> 2-Deoxy-D-ribose 5-phosphate (R02749, EC 5.4.2.7). Catalysed by phosphopentomutase: drm.
* 2-Deoxy-D-ribose 5-phosphate <=> D-Glyceraldehyde 3-phosphate. 2-Deoxy-D-ribose 5-phosphate <=> D-Glyceraldehyde 3-phosphate + Acetaldehyde (R01066, EC 4.1.2.4). Catalysed by deoxyribose-phosphate aldolase: deoC1 (SAI3T3_1000930), deoC2 (SAI3T3_1015760).
* Deoxyribose <=> 2-Deoxy-D-ribose 5-phosphate. 2-Deoxy-D-ribose 5-phosphate + ADP <=> Deoxyribose + ATP (R02750, EC 2.7.1.15). Catalysed by ribokinase: rbsK.

Modules complete in this genome:
* Formaldehyde assimilation, ribulose monophosphate pathway (M00345)
* Pentose phosphate pathway (Pentose phosphate cycle) (M00004)
* PRPP biosynthesis, ribose-5P => PRPP (M00005)
* Pentose phosphate pathway, oxidative phase, glucose-6P => ribulose-5P (M00006)
* Pentose phosphate pathway, non-oxidative phase, fructose-6P => ribose-5P (M00007)
* Pentose phosphate pathway, archaea, fructose-6P => ribose-5P (M00580)
